# Nitrogen cycle - Nitrospira moscoviensis
KEGG pathway nmv01310
Organism: Nitrospira moscoviensis (Prokaryotes > Bacteria > Nitrospirota > Nitrospira)
The steps and any description are KEGG's general ones. This genome's genes are matched to them by orthology.
Class: Pathway map

This map is essentially the same as map00910 Nitrogen metabolism, but an emphasis here is how chemical compounds are transformed as a biogeochemical cycle and how different microorganisms are involved in specific transformation processes represented by KEGG module M numbers. They include: nitrogen fixation of converting atmospheric nitrogen to ammonia by diazotrophs, such as Rhizobium and Klebsiella, nitrification or oxidation of ammonia to nitrite and nitrate by denitrifying bacteria, such as Nitrosospira, denitrification or reduction of nitrate ultimately to molecular nitrogen by denitrifying bacteria, such as Pseudomonas, dissimilatory nitrate reduction from nitrate to ammonia by many bacteria including Enterobacteria, and annamox or anaerobic ammonium oxidation for conversion of nitrite and ammonium ion directly to molecular nitrogen by certain Planctomycetota. In the nitrogen cycle, eukaryotes are involved only in the energy-consuming assimilatory nitrate reduction. More details of organism groups responsible for each transformation step can be viewed from Taxonomy mapping.

Complete nitrification, comammox, ammonia => nitrite => nitrate (module M00804, partly present):
(1) Ammonia => Hydroxylamine. Reaction R00148. No gene is listed for this step.
(2) Hydroxylamine => Nitrite. Hydroxylamine + H2O + 4 Ferricytochrome c <=> Nitrite + 4 Ferrocytochrome c + 5 H+ (R10164, EC 1.7.2.6). Catalysed by hydroxylamine dehydrogenase: NITMOv2_1281.
(3) Nitrite => Nitrate. Nitrite + Acceptor + H2O <=> Nitrate + Reduced acceptor (R00798, EC 1.7.99.-). Catalysed by nitrate reductase / nitrite oxidoreductase, alpha subunit: NITMOv2_0255, NITMOv2_4028, NITMOv2_4033, NITMOv2_4534, NITMOv2_4538; nitrate reductase / nitrite oxidoreductase, beta subunit: NITMOv2_0254, NITMOv2_4027, NITMOv2_4032, NITMOv2_4533, NITMOv2_4537.

Further reactions:
* Nitrite => Nitric oxide. Nitric oxide + H2O + Ferricytochrome c <=> Nitrite + Ferrocytochrome c + H+ (R00783, EC 1.7.2.1). Catalysed by nitrite reductase (NO-forming): nirK (NITMOv2_0073), NITMOv2_0086, NITMOv2_3200, NITMOv2_4530, NITMOv2_4695, nirK (NITMOv2_4708).
* Nitrite => Nitric oxide. Nitric oxide + H2O + Oxidized azurin <=> Nitrite + Reduced azurin + H+ (R00785, EC 1.7.2.1). Catalysed by nitrite reductase (NO-forming): nirK, NITMOv2_0086, NITMOv2_3200, NITMOv2_4530, NITMOv2_4695.
* Nitrate => Nitrite. Nitrate + Hydroquinone <=> Nitrite + Quinone + H2O (R09497, EC 1.7.5.1). Catalysed by nitrate reductase / nitrite oxidoreductase, alpha subunit: NITMOv2_0255, NITMOv2_4028, NITMOv2_4033, NITMOv2_4534, NITMOv2_4538; nitrate reductase / nitrite oxidoreductase, beta subunit: NITMOv2_0254, NITMOv2_4027, NITMOv2_4032, NITMOv2_4533, NITMOv2_4537.
* Nitrite => Ammonia. Ammonia + 2 H2O + 6 Ferricytochrome c <=> Nitrite + 6 Ferrocytochrome c + 6 H+ (R05712, EC 1.7.2.2). Catalysed by cytochrome c nitrite reductase small subunit: NITMOv2_3891.
